Pathway: Metabolic pathways - Pseudomonas lurida (part 8 of 9)
KEGG pathway pfx01100
Organism: Pseudomonas lurida (Prokaryotes > Bacteria > other Gammaproteobacteria > Pseudomonas)
Genes are placed on KEGG's reference pathway by orthology. The organism may not use every step.

[Further reactions]
2,5-Dioxopentanoate <=> 2-Oxoglutarate. 2,5-Dioxopentanoate + NAD+ + H2O <=> 2-Oxoglutarate + NADH + H+ (R11768, EC 1.2.1.-). Catalysed by alpha-ketoglutaric semialdehyde dehydrogenase: A7318_03640.
D-Glucarate <=> 2-Dehydro-3-deoxy-D-glucarate. D-Glucarate <=> 2-Dehydro-3-deoxy-D-glucarate + H2O (R08056, EC 4.2.1.40). Catalysed by glucarate dehydratase: A7318_18045.
L-Arabinonate <=> 2-Dehydro-3-deoxy-L-arabinonate. L-Arabinonate <=> 2-Dehydro-3-deoxy-L-arabinonate + H2O (R02522, EC 4.2.1.25). Catalysed by L-arabonate dehydrase: A7318_10035.
O-Succinyl-L-homoserine <=> L-Homocysteine. O-Succinyl-L-homoserine + Hydrogen sulfide <=> L-Homocysteine + Succinate (R01288, EC 2.5.1.-). Catalysed by O-succinylhomoserine sulfhydrylase: A7318_17705.
Toluate <=> cis-1,2-Dihydroxy-4-methylcyclohexa-3,5-diene-1-carboxylate. Toluate + Oxygen + NADPH + H+ <=> cis-1,2-Dihydroxy-4-methylcyclohexa-3,5-diene-1-carboxylate + NADP+ (R05291, EC 1.14.12.-). Catalysed by benzoate/toluate 1,2-dioxygenase subunit alpha: A7318_13930; benzoate/toluate 1,2-dioxygenase subunit beta: A7318_13925; benzoate/toluate 1,2-dioxygenase reductase component: A7318_13920.
cis-1,2-Dihydroxy-4-methylcyclohexa-3,5-diene-1-carboxylate <=> 4-Methylcatechol. cis-1,2-Dihydroxy-4-methylcyclohexa-3,5-diene-1-carboxylate + NADP+ <=> 4-Methylcatechol + CO2 + NADPH + H+ (R05293, EC 1.3.1.67). Catalysed by dihydroxycyclohexadiene carboxylate dehydrogenase: benD.
(Indol-3-yl)acetamide <=> Indole-3-acetate. (Indol-3-yl)acetamide + H2O <=> Indole-3-acetate + Ammonia (R03096, EC 3.5.1.4). Catalysed by amidase: A7318_06140, amiE, A7318_12150, A7318_17645, A7318_20735.
(Indol-3-yl)acetamide <=> 3-Indoleacetonitrile. (Indol-3-yl)acetamide <=> 3-Indoleacetonitrile + H2O (R04020, EC 4.2.1.84). Catalysed by nitrile hydratase subunit alpha: A7318_17640; nitrile hydratase subunit beta: A7318_17635.
3-Indoleacetonitrile <=> Indole-3-acetate. 3-Indoleacetonitrile + 2 H2O <=> Indole-3-acetate + Ammonia (R03093, EC 3.5.5.1). Catalysed by nitrilase: A7318_10980.
4-Hydroxybenzoyl-CoA <=> 4-Hydroxybenzoate. 4-Hydroxybenzoyl-CoA + H2O <=> 4-Hydroxybenzoate + CoA (R01301, EC 3.1.2.23). Catalysed by 4-hydroxybenzoyl-CoA thioesterase: A7318_22695.
L-Formylkynurenine <=> Formylanthranilate. L-Formylkynurenine + H2O <=> Formylanthranilate + L-Alanine (R03936, EC 3.7.1.3). Catalysed by kynureninase: A7318_21395.
Formylanthranilate <=> Anthranilate. Formylanthranilate + H2O <=> Formate + Anthranilate (R00988, EC 3.5.1.9). Catalysed by arylformamidase: A7318_21335.
Anthranilate <=> L-Kynurenine. L-Kynurenine + H2O <=> Anthranilate + L-Alanine (R00987, EC 3.7.1.3). Catalysed by kynureninase: A7318_21395.
3-Hydroxyanthranilate <=> Cinnavalininate. 2 3-Hydroxyanthranilate + 4 Oxygen <=> Cinnavalininate + 2 Superoxide + 2 Hydrogen peroxide + 2 H+ (R02670, EC 1.11.1.6). Catalysed by catalase: A7318_16780, A7318_23340, A7318_23670, A7318_27745.
Nicotinate D-ribonucleotide <=> Nicotinate. Nicotinate D-ribonucleotide + Diphosphate + ADP + Orthophosphate <=> Nicotinate + 5-Phospho-alpha-D-ribose 1-diphosphate + ATP + H2O + H+ (R01724, EC 6.3.4.21). Catalysed by nicotinate phosphoribosyltransferase: A7318_02305.
Nicotinate <=> Nicotinamide. Nicotinamide + H2O <=> Nicotinate + Ammonia (R01268, EC 3.5.1.19). Catalysed by nicotinamidase/pyrazinamidase: A7318_10305.
Nicotinate D-ribonucleotide <=> Deamino-NAD+. Deamino-NAD+ + H2O <=> AMP + Nicotinate D-ribonucleotide (R03004, EC 3.6.1.22, 3.6.1.9). Catalysed by NAD+ diphosphatase: A7318_10640; nucleoside triphosphate diphosphatase: A7318_19235.
Nicotinate D-ribonucleotide <=> Nicotinate D-ribonucleoside. Nicotinate D-ribonucleotide + H2O <=> Nicotinate D-ribonucleoside + Orthophosphate (R03346, EC 3.1.3.5). Catalysed by 5'-nucleotidase: A7318_07565; 5'/3'-nucleotidase: A7318_05715.
NAD+ <=> NADP+. ATP + NAD+ <=> ADP + NADP+ (R00104, EC 2.7.1.23). Catalysed by NAD+ kinase: ppnK (A7318_11140).
NAD+ <=> NADP+. NADPH + NAD+ <=> NADP+ + NADH (R00112, EC 1.6.1.1). Catalysed by NAD(P) transhydrogenase: A7318_06995.
NAD+ <=> NADP+. NADPH + NAD+ + H+ <=> NADP+ + NADH + H+ (R13176, EC 7.1.1.1). Catalysed by proton-translocating NAD(P)+ transhydrogenase subunit alpha: A7318_27940, A7318_27945; proton-translocating NAD(P)+ transhydrogenase subunit beta: A7318_27935.
dGDP <=> dGTP. dGTP + Pyruvate <=> dGDP + Phosphoenolpyruvate (R01858, EC 2.7.1.40). Catalysed by pyruvate kinase: A7318_07970, A7318_22520.
dGDP <=> dGMP. ATP + dGMP <=> ADP + dGDP (R02090, EC 2.7.4.8). Catalysed by guanylate kinase: A7318_26655.
dCDP <=> dCMP. ATP + dCMP <=> ADP + dCDP (R01665, EC 2.7.4.25). Catalysed by CMP/dCMP kinase: A7318_07270.
4-Methyl-2-oxopentanoate <=> L-Leucine. L-Leucine + H2O + NAD+ <=> 4-Methyl-2-oxopentanoate + Ammonia + NADH + H+ (R01088, EC 1.4.1.9). Catalysed by leucine dehydrogenase: A7318_04480.
Links Enzyme N6-(lipoyl)lysine + 4-Methyl-2-oxopentanoate and [Dihydrolipoyllysine-residue (2-methylpropanoyl)transferase] S-(3-methylbutanoyl)dihydrolipoyllysine. 4-Methyl-2-oxopentanoate + Enzyme N6-(lipoyl)lysine <=> [Dihydrolipoyllysine-residue (2-methylpropanoyl)transferase] S-(3-methylbutanoyl)dihydrolipoyllysine + CO2 (R01702, EC 1.2.4.4). Catalysed by 2-oxoisovalerate dehydrogenase E1 component subunit alpha: A7318_16970; 2-oxoisovalerate dehydrogenase E1 component subunit beta: A7318_16965.
GDP-mannose <=> GDP-D-mannuronate. GDP-mannose + H2O + 2 NAD+ <=> GDP-D-mannuronate + 2 NADH + 2 H+ (R00880, EC 1.1.1.132). Catalysed by GDP-mannose 6-dehydrogenase: A7318_04290.
GDP-D-mannuronate <=> (beta-D-Mannuronate)n. GDP-D-mannuronate + (beta-D-Mannuronate)n <=> (beta-D-Mannuronate)n + GDP (R08692, EC 2.4.1.33). Catalysed by mannuronan synthase: A7318_04285; mannuronan synthase: A7318_04280.
(beta-D-Mannuronate)n <=> (Alginate)n (R08693, EC 5.1.3.37). Catalysed by mannuronan 5-epimerase: A7318_04265.
(Alginate)n <=> Oligouronide with 4-deoxy-alpha-L-erythro-hex-4-enopyranuronosyl group (R03706, EC 4.2.2.3). Catalysed by poly(beta-D-mannuronate) lyase: algL (A7318_04255).
L-Alanine <=> D-Alanine (R00401, EC 5.1.1.1). Catalysed by alanine racemase: A7318_26525.
(1R,6S)-1,6-Dihydroxycyclohexa-2,4-diene-1-carboxylate <=> Benzoate. Benzoate + NADPH + H+ + Oxygen <=> (1R,6S)-1,6-Dihydroxycyclohexa-2,4-diene-1-carboxylate + NADP+ (R05622, EC 1.14.12.10). Catalysed by benzoate/toluate 1,2-dioxygenase subunit alpha: A7318_13930; benzoate/toluate 1,2-dioxygenase subunit beta: A7318_13925; benzoate/toluate 1,2-dioxygenase reductase component: A7318_13920.
L-Citrulline <=> L-Arginine. L-Arginine + H2O <=> L-Citrulline + Ammonia (R00552, EC 3.5.3.6). Catalysed by arginine deiminase: A7318_22810.
4-Guanidinobutanamide <=> 4-Guanidinobutanoate. 4-Guanidinobutanamide + H2O <=> 4-Guanidinobutanoate + Ammonia (R03180, EC 3.5.1.4). Catalysed by amidase: A7318_06140, amiE, A7318_12150, A7318_17645, A7318_20735.
4-Guanidinobutanoate <=> 4-Aminobutanoate. 4-Guanidinobutanoate + H2O <=> 4-Aminobutanoate + Urea (R01990, EC 3.5.3.7). Catalysed by guanidinobutyrase: A7318_19265.
L-Arginine <=> D-Arginine (R00567, EC 5.1.1.10). Catalysed by amino-acid racemase: A7318_13215.
5-Guanidino-2-oxopentanoate <=> 4-Guanidinobutanal. 5-Guanidino-2-oxopentanoate <=> 4-Guanidinobutanal + CO2 (R03178, EC 4.1.1.75). Catalysed by 5-guanidino-2-oxopentanoate decarboxylase: A7318_09785.
4-Guanidinobutanal <=> 4-Guanidinobutanoate. 4-Guanidinobutanal + NAD+ + H2O <=> 4-Guanidinobutanoate + NADH + H+ (R03177, EC 1.2.1.54). Catalysed by 4-guanidinobutyraldehyde dehydrogenase / NAD-dependent aldehyde dehydrogenase: A7318_26575.
L-Arginine <=> 5-Guanidino-2-oxopentanoate. L-Arginine + Pyruvate <=> 5-Guanidino-2-oxopentanoate + L-Alanine (R08197, EC 2.6.1.84). Catalysed by arginine:pyruvate transaminase: A7318_13560.
Indole <=> L-Tryptophan. L-Serine + Indole <=> L-Tryptophan + H2O (R00674, EC 4.2.1.20). Catalysed by tryptophan synthase alpha chain: A7318_27565; tryptophan synthase beta chain: A7318_27570.
3-Dehydroshikimate <=> Shikimate. Shikimate + PQQ <=> 3-Dehydroshikimate + PQQH2 (R02415, EC 1.1.5.8). Catalysed by quinate dehydrogenase (quinone): A7318_09980.
3-Dehydroshikimate <=> Shikimate. Shikimate + NAD+ <=> 3-Dehydroshikimate + NADH + H+ (R06847, EC 1.1.1.24). Catalysed by quinate/shikimate dehydrogenase (NAD+): A7318_24445.
Pyridoxal phosphate <=> Pyridoxamine phosphate. Pyridoxamine phosphate + H2O + Oxygen <=> Pyridoxal phosphate + Ammonia + Hydrogen peroxide (R00277, EC 1.4.3.5). Catalysed by pyridoxamine 5'-phosphate oxidase: A7318_05855.
Pyridoxamine phosphate <=> Pyridoxamine. ATP + Pyridoxamine <=> ADP + Pyridoxamine phosphate (R02493, EC 2.7.1.35). Catalysed by pyridoxine kinase: A7318_27090.
D-Glucono-1,5-lactone <=> beta-D-Glucose. beta-D-Glucose + NAD+ <=> D-Glucono-1,5-lactone + NADH + H+ (R01520, EC 1.1.1.47). Catalysed by glucose 1-dehydrogenase: A7318_08920.
D-Glucono-1,5-lactone <=> beta-D-Glucose. beta-D-Glucose + NADP+ <=> D-Glucono-1,5-lactone + NADPH + H+ (R01521, EC 1.1.1.47). Catalysed by glucose 1-dehydrogenase: A7318_08920.
D-Glucono-1,5-lactone <=> D-Glucose. D-Glucose + Ubiquinone <=> D-Glucono-1,5-lactone + Ubiquinol (R06620, EC 1.1.5.2). Catalysed by quinoprotein glucose dehydrogenase: A7318_04740.
D-Gluconic acid <=> 6-Phospho-D-gluconate. ATP + D-Gluconic acid <=> ADP + 6-Phospho-D-gluconate (R01737, EC 2.7.1.12). Catalysed by gluconokinase: A7318_20925.
O-Phospho-L-serine <=> L-Cysteine. O-Phospho-L-serine + Hydrogen sulfide <=> L-Cysteine + Orthophosphate (R07274, EC 2.5.1.47). Catalysed by cysteine synthase: A7318_06860, A7318_19825.
Tryptamine <=> Indole-3-acetaldehyde. Tryptamine + H2O + Oxygen <=> Indole-3-acetaldehyde + Ammonia + Hydrogen peroxide (R02173, EC 1.4.3.4). Catalysed by monoamine oxidase: A7318_17255.
Thymine <=> Thymidine. Thymidine + Orthophosphate <=> Thymine + 2-Deoxy-D-ribose 1-phosphate (R01570, EC 2.4.2.2). Catalysed by purine/pyrimidine-nucleoside phosphorylase: A7318_18720.
dTTP <=> dTMP. dTTP + H2O <=> dTMP + Diphosphate (R11323, EC 3.6.1.9, 3.6.1.-). Catalysed by nucleoside triphosphate diphosphatase: A7318_19235; nucleoside triphosphate pyrophosphatase: A7318_03705.
dTMP <=> Thymine. dTMP + H2O <=> Thymine + 2-Deoxy-D-ribose 1-phosphate (R12956, EC 3.2.2.10). Catalysed by pyrimidine/purine-5'-nucleotide nucleosidase: A7318_07130.
Thymidine <=> dTMP. dTMP + H2O <=> Thymidine + Orthophosphate (R01569, EC 3.1.3.5, 3.1.3.89). Catalysed by 5'-nucleotidase: A7318_07565; 5'/3'-nucleotidase: A7318_05715; 5'-nucleotidase: A7318_12585, A7318_15765.
7,8-Diaminononanoate <=> 8-Amino-7-(carboxyamino)nonanoate. 7,8-Diaminononanoate + CO2 <=> 8-Amino-7-(carboxyamino)nonanoate (R12933, EC 6.3.3.3). Catalysed by dethiobiotin synthetase: A7318_24810.
3-Hydroxypimeloyl-CoA <=> 3-Oxopimeloyl-CoA. 3-Hydroxypimeloyl-CoA + NAD+ <=> 3-Oxopimeloyl-CoA + NADH + H+ (R05305, EC 1.1.1.35). Catalysed by 3-hydroxyacyl-CoA dehydrogenase / enoyl-CoA hydratase / 3-hydroxybutyryl-CoA epimerase: A7318_20155; 3-hydroxyacyl-CoA dehydrogenase / enoyl-CoA hydratase / 3-hydroxybutyryl-CoA epimerase / enoyl-CoA isomerase: A7318_06920.
3-Oxopimeloyl-CoA <=> Glutaryl-CoA. 3-Oxopimeloyl-CoA + CoA <=> Glutaryl-CoA + Acetyl-CoA (R05586, EC 2.3.1.16). Catalysed by acetyl-CoA acyltransferase: fadA, A7318_18350.
Biotin <=> Biotinyl-5'-AMP. ATP + Biotin <=> Diphosphate + Biotinyl-5'-AMP (R01074, EC 6.3.4.15). Catalysed by BirA family transcriptional regulator, biotin operon repressor / biotin---[acetyl-CoA-carboxylase] ligase: A7318_23440.
Biotinyl-5'-AMP <=> Holo-[carboxylase]. Biotinyl-5'-AMP + Apo-[carboxylase] <=> AMP + Holo-[carboxylase] (R05145, EC 6.3.4.15). Catalysed by BirA family transcriptional regulator, biotin operon repressor / biotin---[acetyl-CoA-carboxylase] ligase: A7318_23440.
Naphthalene-1,2-diol <=> 1-Hydroxy-2-naphthoate. 1-Hydroxy-2-naphthoate + NADH + H+ + Oxygen <=> Naphthalene-1,2-diol + CO2 + NAD+ + H2O (R05632, EC 1.14.13.1). Catalysed by salicylate hydroxylase: A7318_13845.
Salicylate <=> Catechol. Salicylate + Oxygen + NADH + H+ <=> Catechol + CO2 + NAD+ + H2O (R00818, EC 1.14.13.1). Catalysed by salicylate hydroxylase: A7318_13845.
(S)-Allantoin <=> (R)(-)-Allantoin (R03925, EC 5.1.99.3). Catalysed by allantoin racemase: A7318_19905.
(S)-Ureidoglycolate <=> Urea. (S)-Ureidoglycolate <=> Glyoxylate + Urea (R00776, EC 4.3.2.3). Catalysed by ureidoglycolate lyase: A7318_18560.
Urea <=> Urea-1-carboxylate. ATP + Urea + HCO3- <=> ADP + Orthophosphate + Urea-1-carboxylate (R00774, EC 6.3.4.6). Catalysed by urea/guanidine carboxylase: A7318_20830.
Urea <=> HCO3-. Urea + 2 H2O <=> HCO3- + 2 Ammonia (R13420, EC 3.5.1.5). Catalysed by urease subunit alpha: A7318_02155; urease subunit beta: A7318_02150; urease subunit gamma: A7318_02135.
HCO3- <=> CO2. HCO3- + H+ <=> CO2 + H2O (R10092, EC 4.2.1.1). Catalysed by carbonic anhydrase: A7318_03130, A7318_15360, A7318_27665.
alpha-Maltose 1-phosphate <=> Amylose. alpha-Maltose 1-phosphate + Amylose(n) <=> Orthophosphate + Amylose(n+2) (R09994, EC 2.4.99.16). Catalysed by starch synthase (maltosyl-transferring): A7318_10720.
Starch <=> Dextrin. Starch <=> Dextrin + Maltose (R02112, EC 3.2.1.1). Catalysed by maltose alpha-D-glucosyltransferase / alpha-amylase: A7318_10715.
Maltodextrin <=> Maltose. Maltodextrin + H2O <=> Maltose (R11262, EC 3.2.1.1). Catalysed by maltose alpha-D-glucosyltransferase / alpha-amylase: A7318_10715.
Maltose <=> alpha,alpha-Trehalose (R01557, EC 5.4.99.16). Catalysed by maltose alpha-D-glucosyltransferase / alpha-amylase: A7318_10715.
Maltose <=> D-Glucose. Amylose + n D-Glucose <=> n Maltose (R05196, EC 2.4.1.25). Catalysed by 4-alpha-glucanotransferase: A7318_12490.
S-Adenosyl-L-homocysteine <=> S-Inosyl-L-homocysteine. S-Adenosyl-L-homocysteine + H2O <=> S-Inosyl-L-homocysteine + Ammonia (R00193, EC 3.5.4.28). Catalysed by 5-methylthioadenosine/S-adenosylhomocysteine deaminase: A7318_07235.
Tetrahydrobiopterin <=> 4a-Hydroxytetrahydrobiopterin. L-Phenylalanine + Tetrahydrobiopterin + Oxygen <=> L-Tyrosine + 4a-Hydroxytetrahydrobiopterin (R07211, EC 1.14.16.1). Catalysed by phenylalanine-4-hydroxylase: A7318_19015.
4a-Hydroxytetrahydrobiopterin <=> Dihydrobiopterin. 4a-Hydroxytetrahydrobiopterin <=> Dihydrobiopterin + H2O (R04734, EC 4.2.1.96). Catalysed by 4a-hydroxytetrahydrobiopterin dehydratase: A7318_19020.
Tetrahydrobiopterin <=> 7,8-Dihydrobiopterin. Tetrahydrobiopterin + NADP+ <=> 7,8-Dihydrobiopterin + NADPH + H+ (R11765, EC 1.5.1.3). Catalysed by dihydrofolate reductase: A7318_25700.
L-Ornithine <=> L-Proline. L-Ornithine <=> L-Proline + Ammonia (R00671, EC 4.3.1.12). Catalysed by ornithine cyclodeaminase: A7318_16940.
O-Acetyl-L-serine <=> S-Sulfo-L-cysteine. O-Acetyl-L-serine + Thiosulfate <=> S-Sulfo-L-cysteine + Acetate (R03132, EC 2.5.1.144). Catalysed by S-sulfo-L-cysteine synthase (O-acetyl-L-serine-dependent): A7318_19250.
Naringenin <=> Naringenin 7-O-beta-D-glucoside. Naringenin 7-O-beta-D-glucoside + H2O <=> Naringenin + beta-D-Glucose (R13081, EC 3.2.1.21). Catalysed by beta-glucosidase: A7318_06160.
Tyramine <=> 4-Hydroxyphenylacetaldehyde. Tyramine + H2O + Oxygen <=> 4-Hydroxyphenylacetaldehyde + Ammonia + Hydrogen peroxide (R02382, EC 1.4.3.4). Catalysed by monoamine oxidase: A7318_17255.
(S)-4-Hydroxymandelonitrile <=> Dhurrin. Dhurrin + H2O <=> (S)-4-Hydroxymandelonitrile + beta-D-Glucose (R10035, EC 3.2.1.21). Catalysed by beta-glucosidase: A7318_06160.
Reduced FMN <=> FMN. Reduced FMN + NADP+ <=> FMN + NADPH + H+ (R05706, EC 1.5.1.38). Catalysed by FMN reductase: A7318_08685, A7318_25960.
Reduced FMN <=> Dimethylbenzimidazole. Reduced FMN + Oxygen <=> Dimethylbenzimidazole + D-Erythrose 4-phosphate + H2O (R09083, EC 1.13.11.79). Catalysed by 5,6-dimethylbenzimidazole synthase: A7318_19165.
Reduced FMN <=> Prenylated FMNH2. Dimethylallyl phosphate + Reduced FMN <=> Prenylated FMNH2 + Orthophosphate (R11225, EC 2.5.1.129). Catalysed by flavin prenyltransferase: A7318_24095.
L-Ribulose 5-phosphate <=> L-Ribulose. ATP + L-Ribulose <=> ADP + L-Ribulose 5-phosphate (R02439, EC 2.7.1.16). Catalysed by ribulokinase: A7318_17020.
Formaldehyde <=> Formate. Formaldehyde + NAD+ + H2O <=> Formate + NADH + H+ (R00604, EC 1.2.1.46). Catalysed by glutathione-independent formaldehyde dehydrogenase: A7318_24955.
S-(Hydroxymethyl)glutathione <=> S-Formylglutathione. S-(Hydroxymethyl)glutathione + NAD+ <=> S-Formylglutathione + NADH + H+ (R06983, EC 1.1.1.284). Catalysed by S-(hydroxymethyl)glutathione dehydrogenase / alcohol dehydrogenase: A7318_05695.
S-Formylglutathione <=> Formate. S-Formylglutathione + H2O <=> Formate + Glutathione (R00527, EC 3.1.2.12). Catalysed by S-formylglutathione hydrolase: A7318_05700.
D-Galacturonate <=> D-Galactaro-1,5-lactone. D-Galacturonate + NAD+ <=> D-Galactaro-1,5-lactone + NADH + H+ (R10841, EC 1.1.1.203). Catalysed by uronate dehydrogenase: A7318_16495, A7318_20940.
Molybdoenzyme molybdenum cofactor <=> Guanylyl molybdenum cofactor. Molybdoenzyme molybdenum cofactor + GTP <=> Guanylyl molybdenum cofactor + Diphosphate (R11581, EC 2.7.7.77). Catalysed by molybdenum cofactor guanylyltransferase: A7318_07785.
Molybdoenzyme molybdenum cofactor <=> Cytidylyl molybdenum cofactor. Molybdoenzyme molybdenum cofactor + CTP <=> Cytidylyl molybdenum cofactor + Diphosphate (R11582, EC 2.7.7.76). Catalysed by molybdenum cofactor cytidylyltransferase: A7318_20430.
Dopamine <=> 3,4-Dihydroxyphenylacetaldehyde. Dopamine + H2O + Oxygen <=> 3,4-Dihydroxyphenylacetaldehyde + Ammonia + Hydrogen peroxide (R04300, EC 1.4.3.4). Catalysed by monoamine oxidase: A7318_17255.
3-Methoxytyramine <=> 3-Methoxy-4-hydroxyphenylacetaldehyde. 3-Methoxytyramine + H2O + Oxygen <=> 3-Methoxy-4-hydroxyphenylacetaldehyde + Hydrogen peroxide + Ammonia (R04890, EC 1.4.3.4). Catalysed by monoamine oxidase: A7318_17255.
5-Oxoproline <=> L-Glutamate. ATP + 5-Oxoproline + 2 H2O <=> ADP + Orthophosphate + L-Glutamate (R00251, EC 3.5.2.9). Catalysed by 5-oxoprolinase (ATP-hydrolysing) subunit A: A7318_06825, A7318_20835; 5-oxoprolinase (ATP-hydrolysing) subunit B: A7318_06830; 5-oxoprolinase (ATP-hydrolysing) subunit C: A7318_06835.
Propanoate <=> Propanoyl-CoA. ATP + Propanoate + CoA <=> ADP + Orthophosphate + Propanoyl-CoA (R00920, EC 6.2.1.13). Catalysed by acetate---CoA ligase (ADP-forming): A7318_09780.
Propanoate <=> Propanoyl-CoA. ATP + Propanoate + CoA <=> AMP + Diphosphate + Propanoyl-CoA (R00925, EC 6.2.1.1). Catalysed by acetyl-CoA synthetase: A7318_09915, A7318_17620, A7318_20675, A7318_22970.
myo-Inositol 4-phosphate <=> myo-Inositol. myo-Inositol 4-phosphate + H2O <=> myo-Inositol + Orthophosphate (R01186, EC 3.1.3.25). Catalysed by myo-inositol-1(or 4)-monophosphatase: A7318_21950.
Agmatine <=> N-Carbamoylputrescine. Agmatine + H2O <=> N-Carbamoylputrescine + Ammonia (R01416, EC 3.5.3.12). Catalysed by agmatine deiminase: A7318_00715.
N-Carbamoylputrescine <=> Putrescine. N-Carbamoylputrescine + H2O <=> Putrescine + CO2 + Ammonia (R01152, EC 3.5.1.53). Catalysed by N-carbamoylputrescine amidase: A7318_09710.
4-Aminobutyraldehyde <=> 4-Aminobutanoate. 4-Aminobutyraldehyde + NAD+ + H2O <=> 4-Aminobutanoate + NADH + H+ (R02549, EC 1.2.1.19, 1.2.1.-). Catalysed by aminobutyraldehyde dehydrogenase: A7318_05280, A7318_05305; 4-guanidinobutyraldehyde dehydrogenase / NAD-dependent aldehyde dehydrogenase: A7318_26575.
Putrescine <=> 4-Aminobutyraldehyde. Putrescine + Pyruvate <=> 4-Aminobutyraldehyde + L-Alanine (R08714, EC 2.6.1.113). Catalysed by putrescine---pyruvate transaminase: A7318_25915.
Carboxyspermidine <=> Spermidine. Carboxyspermidine <=> Spermidine + CO2 (R09081, EC 4.1.1.96). Catalysed by carboxynorspermidine decarboxylase: A7318_14280.
Spermidine <=> 1,3-Diaminopropane + 4-Aminobutyraldehyde. Spermidine + Oxygen + H2O <=> 1,3-Diaminopropane + 4-Aminobutyraldehyde + Hydrogen peroxide (R01914, EC 1.5.99.6). Catalysed by spermidine dehydrogenase: A7318_05275.
Spermidine <=> 1,3-Diaminopropane + 4-Aminobutyraldehyde. Spermidine + Acceptor + H2O <=> 1,3-Diaminopropane + 4-Aminobutyraldehyde + Reduced acceptor (R01915, EC 1.5.99.6). Catalysed by spermidine dehydrogenase: A7318_05275.
5-Hydroxy-N-formylkynurenine <=> 5-Hydroxykynurenine. 5-Hydroxy-N-formylkynurenine + H2O <=> 5-Hydroxykynurenine + Formate (R04911, EC 3.5.1.9). Catalysed by arylformamidase: A7318_21335.
L-Noradrenaline <=> 3,4-Dihydroxymandelaldehyde. L-Noradrenaline + H2O + Oxygen <=> 3,4-Dihydroxymandelaldehyde + Ammonia + Hydrogen peroxide (R02532, EC 1.4.3.4). Catalysed by monoamine oxidase: A7318_17255.
3,4-Dihydroxymandelaldehyde <=> L-Adrenaline. L-Adrenaline + H2O + Oxygen <=> 3,4-Dihydroxymandelaldehyde + Methylamine + Hydrogen peroxide (R02919, EC 1.4.3.4). Catalysed by monoamine oxidase: A7318_17255.
L-Metanephrine <=> 3-Methoxy-4-hydroxyphenylglycolaldehyde. L-Metanephrine + H2O + Oxygen <=> 3-Methoxy-4-hydroxyphenylglycolaldehyde + Hydrogen peroxide + Methylamine (R04894, EC 1.4.3.4). Catalysed by monoamine oxidase: A7318_17255.
3,4-Dihydroxymandelaldehyde <=> 3,4-Dihydroxyphenylethyleneglycol. 3,4-Dihydroxyphenylethyleneglycol + NAD+ <=> 3,4-Dihydroxymandelaldehyde + NADH + H+ (R04880, EC 1.1.1.1). Catalysed by alcohol dehydrogenase: A7318_17605; S-(hydroxymethyl)glutathione dehydrogenase / alcohol dehydrogenase: A7318_05695; alcohol dehydrogenase: A7318_06225.
L-Normetanephrine <=> 3-Methoxy-4-hydroxyphenylglycolaldehyde. L-Normetanephrine + H2O + Oxygen <=> 3-Methoxy-4-hydroxyphenylglycolaldehyde + Ammonia + Hydrogen peroxide (R04893, EC 1.4.3.4). Catalysed by monoamine oxidase: A7318_17255.
Creatinine <=> Creatine. Creatinine + H2O <=> Creatine (R01884, EC 3.5.2.10). Catalysed by creatinine amidohydrolase: A7318_14390.
Creatinine <=> N-Methylhydantoin. Creatinine + H2O <=> N-Methylhydantoin + Ammonia (R02922, EC 3.5.4.21). Catalysed by cytosine/creatinine deaminase: A7318_09020.
L-Glutamate 5-semialdehyde <=> L-Glutamate. L-Glutamate 5-semialdehyde + NAD+ + H2O <=> L-Glutamate + NADH + H+ (R00245, EC 1.2.1.88). Catalysed by RHH-type transcriptional regulator, proline utilization regulon repressor / proline dehydrogenase / delta 1-pyrroline-5-carboxylate dehydrogenase: putA.
3'-Phosphoadenylyl sulfate <=> Adenylyl sulfate. 3'-Phosphoadenylyl sulfate + H2O <=> Adenylyl sulfate + Orthophosphate (R00508, EC 3.1.3.7). Catalysed by 3'(2'), 5'-bisphosphate nucleotidase: A7318_00670.
Galactitol <=> D-Tagatose. Galactitol + NAD+ <=> D-Tagatose + NADH + H+ (R02928, EC 1.1.1.16). Catalysed by galactitol 2-dehydrogenase / sorbitol dehydrogenase: A7318_10300.
sn-Glycerol 3-phosphate <=> Glycerone phosphate. sn-Glycerol 3-phosphate + NAD+ <=> Glycerone phosphate + NADH + H+ (R00842, EC 1.1.1.94). Catalysed by glycerol-3-phosphate dehydrogenase (NAD(P)+): A7318_08180.
sn-Glycerol 3-phosphate <=> Glycerone phosphate. sn-Glycerol 3-phosphate + NADP+ <=> Glycerone phosphate + NADPH + H+ (R00844, EC 1.1.1.94). Catalysed by glycerol-3-phosphate dehydrogenase (NAD(P)+): A7318_08180.
sn-Glycerol 3-phosphate <=> Glycerol. ATP + Glycerol <=> ADP + sn-Glycerol 3-phosphate (R00847, EC 2.7.1.30). Catalysed by glycerol kinase: A7318_04980, A7318_16290.
sn-Glycerol 3-phosphate <=> Glycerone phosphate. sn-Glycerol 3-phosphate + FAD <=> Glycerone phosphate + FADH2 (R00848, EC 1.1.5.3). Catalysed by glycerol-3-phosphate dehydrogenase: A7318_04970.
sn-Glycerol 3-phosphate <=> 1-Acyl-sn-glycerol 3-phosphate. Acyl phosphate + sn-Glycerol 3-phosphate <=> 1-Acyl-sn-glycerol 3-phosphate + Orthophosphate (R12241, EC 2.3.1.275). Catalysed by acyl phosphate:glycerol-3-phosphate acyltransferase: A7318_24690.
1,2-Diacyl-sn-glycerol <=> Phosphatidate. ATP + 1,2-Diacyl-sn-glycerol <=> ADP + Phosphatidate (R02240, EC 2.7.1.107). Catalysed by diacylglycerol kinase (ATP): A7318_05215.
N-Acetyl-D-glucosamine 6-phosphate <=> D-Glucosamine 6-phosphate. N-Acetyl-D-glucosamine 6-phosphate + H2O <=> D-Glucosamine 6-phosphate + Acetate (R02059, EC 3.5.1.25). Catalysed by N-acetylglucosamine-6-phosphate deacetylase: A7318_22165.
3-(Methylthio)propanoate <=> 1,2-Dihydroxy-5-(methylthio)pent-1-en-3-one. 1,2-Dihydroxy-5-(methylthio)pent-1-en-3-one + Oxygen <=> 3-(Methylthio)propanoate + Formate + CO (R07363, EC 1.13.11.53). Catalysed by 1,2-dihydroxy-3-keto-5-methylthiopentene dioxygenase: A7318_18435.
Phytic acid <=> D-myo-Inositol 1,2,4,5,6-pentakisphosphate. Phytic acid + H2O <=> D-myo-Inositol 1,2,4,5,6-pentakisphosphate + Orthophosphate (R03371, EC 3.1.3.8). Catalysed by 3-phytase: A7318_15170.
Ethanolamine <=> Acetaldehyde. Ethanolamine <=> Acetaldehyde + Ammonia (R00749, EC 4.3.1.7). Catalysed by ethanolamine ammonia-lyase large subunit: A7318_24070; ethanolamine ammonia-lyase small subunit: A7318_24065.
CDP-diacylglycerol <=> Phosphatidylglycerophosphate. CDP-diacylglycerol + sn-Glycerol 3-phosphate <=> CMP + Phosphatidylglycerophosphate (R01801, EC 2.7.8.5). Catalysed by CDP-diacylglycerol---glycerol-3-phosphate 3-phosphatidyltransferase: A7318_09830.
Cardiolipin <=> Phosphatidylglycerol. 2 Phosphatidylglycerol <=> Cardiolipin + Glycerol (R07390, EC 2.7.8.-). Catalysed by cardiolipin synthase A/B: A7318_06155, A7318_23835, A7318_27170.
Cardiolipin <=> Phosphatidylglycerol. Phosphatidylglycerol + Phosphatidylethanolamine <=> Cardiolipin + Ethanolamine (R11062, EC 2.7.8.-). Catalysed by cardiolipin synthase C: A7318_26565.
D-Glucose 6-phosphate <=> D-Glucose. ATP + D-Glucose <=> ADP + D-Glucose 6-phosphate (R00299, EC 2.7.1.2). Catalysed by glucokinase: A7318_22455.
D-Glucose 6-phosphate <=> D-Fructose 6-phosphate (R00771, EC 5.3.1.9). Catalysed by glucose-6-phosphate isomerase: A7318_22965.
Glutathione <=> Cys-Gly. Glutathione + H2O <=> Cys-Gly + L-Glutamate (R00494, EC 3.4.19.13). Catalysed by gamma-glutamyltranspeptidase / glutathione hydrolase: A7318_03015, A7318_11800.
Cys-Gly <=> Glycine + L-Cysteine. Cys-Gly + H2O <=> L-Cysteine + Glycine (R00899, EC 3.4.11.1, 3.4.11.2). Catalysed by leucyl aminopeptidase: A7318_04605; aminopeptidase N: A7318_11115.
Glutathione <=> (5-L-Glutamyl)-L-amino acid. Glutathione + L-Amino acid <=> Cys-Gly + (5-L-Glutamyl)-L-amino acid (R01262, EC 2.3.2.2). Catalysed by gamma-glutamyltranspeptidase / glutathione hydrolase: A7318_03015, A7318_11800.
Glutathione <=> R-S-Glutathione. RX + Glutathione <=> Halide + R-S-Glutathione (R03522, EC 2.5.1.18). Catalysed by glutathione S-transferase: A7318_08285, A7318_14355, A7318_14630, A7318_17135, A7318_18005, A7318_18510, A7318_20935, A7318_20965, A7318_26350.
R-S-Glutathione <=> R-S-Cysteinylglycine. R-S-Glutathione + H2O <=> R-S-Cysteinylglycine + L-Glutamate (R03916, EC 2.3.2.2). Catalysed by gamma-glutamyltranspeptidase / glutathione hydrolase: A7318_03015, A7318_11800.
R-S-Cysteinylglycine <=> S-Substituted L-cysteine. R-S-Cysteinylglycine + H2O <=> S-Substituted L-cysteine + Glycine (R04951, EC 3.4.11.1, 3.4.11.2). Catalysed by leucyl aminopeptidase: A7318_04605; aminopeptidase N: A7318_11115.
Glutathione disulfide <=> Glutathione. 2 Glutathione + NADP+ <=> Glutathione disulfide + NADPH + H+ (R00115, EC 1.8.1.7). Catalysed by glutathione reductase (NADPH): A7318_13110.
Glutathione <=> 5-Oxoproline + Cys-Gly. Glutathione <=> Cys-Gly + 5-Oxoproline (R11861, EC 4.3.2.7). Catalysed by glutathione-specific gamma-glutamylcyclotransferase: A7318_26130.
Glutathione disulfide <=> Glutathione. Hydrogen peroxide + 2 Glutathione <=> Glutathione disulfide + 2 H2O (R00274, EC 1.11.1.9). Catalysed by glutathione peroxidase: A7318_07690, A7318_19115, A7318_21510.
L-Fuculose 1-phosphate <=> Glycerone phosphate. L-Fuculose 1-phosphate <=> Glycerone phosphate + (S)-Lactaldehyde (R02262, EC 4.1.2.17). Catalysed by L-fuculose-phosphate aldolase: A7318_06210.
L-Fucose <=> L-Fucono-1,5-lactone. L-Fucose + NAD+ <=> L-Fucono-1,5-lactone + NADH + H+ (R08926, EC 1.1.1.122). Catalysed by D-threo-aldose 1-dehydrogenase: A7318_11690.
L-Fucono-1,5-lactone <=> L-Fuconate. L-Fucono-1,5-lactone + H2O <=> L-Fuconate (R10689, EC 3.1.1.120). Catalysed by L-fucono-1,5-lactonase: A7318_11920.
Nitroalkane <=> Nitrite. Ethylnitronate + Oxygen + Reduced FMN <=> Acetaldehyde + Nitrite + FMN + H2O (R00025, EC 1.13.12.16). Catalysed by nitronate monooxygenase: A7318_13055, A7318_24500.
Peptide <=> L-Proline. Peptide + H2O <=> L-Proline + Peptide (R00135, EC 3.4.11.5). Catalysed by proline iminopeptidase: A7318_01145, A7318_07190.
4-Hydroxy-2-oxoglutarate <=> Glyoxylate. 4-Hydroxy-2-oxoglutarate <=> Pyruvate + Glyoxylate (R00470, EC 4.1.3.42). Catalysed by 2-dehydro-3-deoxyphosphogluconate aldolase / (4S)-4-hydroxy-2-oxoglutarate aldolase: A7318_21080.
L-Asparagine <=> L-Aspartate. L-Asparagine + H2O <=> L-Aspartate + Ammonia (R00485, EC 3.5.1.1, 3.5.1.38). Catalysed by L-asparaginase: A7318_26985; glutamin-(asparagin-)ase: A7318_17450.
Formamide <=> Ammonia. Formamide + H2O <=> Formate + Ammonia (R00524, EC 3.5.1.49). Catalysed by formamidase: A7318_10480.
Nitrile <=> Ammonia. Nitrile + 2 H2O <=> Carboxylate + Ammonia (R00540, EC 3.5.5.1). Catalysed by nitrilase: A7318_10980.
L-Asparagine <=> L-Aspartate. ATP + L-Aspartate + L-Glutamine + H2O <=> AMP + Diphosphate + L-Asparagine + L-Glutamate (R00578, EC 6.3.5.4). Catalysed by asparagine synthase (glutamine-hydrolysing): A7318_10215, A7318_18370.
ITP <=> IMP. ITP + H2O <=> IMP + Diphosphate (R00720, EC 3.6.1.66). Catalysed by XTP/dITP diphosphohydrolase: A7318_25550; nucleoside triphosphate diphosphatase: A7318_19235.
ITP <=> IDP. ATP + IDP <=> ADP + ITP (R00722, EC 2.7.4.6). Catalysed by nucleoside-diphosphate kinase: A7318_22005.
Ethanol <=> Acetaldehyde. Ethanol + NADP+ <=> Acetaldehyde + NADPH + H+ (R00746, EC 1.1.1.2). Catalysed by alcohol dehydrogenase (NADP+): A7318_10155, A7318_20255.
Ethanol <=> Acetaldehyde. Ethanol + NAD+ <=> Acetaldehyde + NADH + H+ (R00754, EC 1.1.1.1). Catalysed by alcohol dehydrogenase: A7318_17605; S-(hydroxymethyl)glutathione dehydrogenase / alcohol dehydrogenase: A7318_05695; alcohol dehydrogenase: A7318_06225.
Mannitol <=> D-Fructose. Mannitol + NAD+ <=> D-Fructose + NADH + H+ (R00868, EC 1.1.1.67). Catalysed by mannitol 2-dehydrogenase: A7318_10810.
D-Sorbitol <=> D-Fructose. D-Sorbitol + NAD+ <=> D-Fructose + NADH + H+ (R00875, EC 1.1.1.-). Catalysed by galactitol 2-dehydrogenase / sorbitol dehydrogenase: A7318_10300.
D-Ribose <=> D-Ribose 5-phosphate. ATP + D-Ribose <=> ADP + D-Ribose 5-phosphate (R01051, EC 2.7.1.15). Catalysed by ribokinase: A7318_17475.
ADP-ribose <=> D-Ribose 5-phosphate. ADP-ribose + H2O <=> AMP + D-Ribose 5-phosphate (R01054, EC 3.6.1.13, 3.6.1.-). Catalysed by ADP-ribose diphosphatase: nudF (A7318_02565); ADP compounds hydrolase: A7318_00665.
O-Acetyl-L-homoserine <=> L-Homocysteine. O-Acetyl-L-homoserine + Hydrogen sulfide <=> L-Homocysteine + Acetate (R01287, EC 2.5.1.49). Catalysed by O-acetylhomoserine (thiol)-lyase: A7318_01260.
2-Oxosuccinamate <=> Oxaloacetate. 2-Oxosuccinamate + H2O <=> Oxaloacetate + Ammonia (R00348, EC 3.5.1.3). Catalysed by omega-amidase: A7318_22055.
5-Methylcytosine <=> Thymine. 5-Methylcytosine + H2O <=> Thymine + Ammonia (R01411, EC 3.5.4.1). Catalysed by cytosine/creatinine deaminase: A7318_09020.
D-Xylose <=> D-Xylonolactone. D-Xylose + NAD+ <=> D-Xylonolactone + NADH + H+ (R01429, EC 1.1.1.175). Catalysed by D-xylose 1-dehydrogenase: A7318_10080.
